867076.0 (lanl/friendlyNets): Glycerophospholipid metabolism
Organism: Paenibacillus sp. IHB B 3084
6 reactions and 5 genes.
The model file names no subsystems; reactions are grouped by the subsystem or pathway that their identifiers have in BiGG, VMH, KEGG or MetaCyc, so a group may be only a fragment of its pathway.

1. sn-Glycero-3-phosphocholine glycerophosphohydrolase (rxn00758_c0), EC 3.1.4.2, 3.1.4.46
   Glycerophosphocholine + H2O => Choline + H+ + Glycerol-3-phosphate  (cytosol)
   Genes: WP_134910331.1 or WP_134911521.1

2. sn-Glycerol-3-phosphate:NADP+ 2-oxidoreductase (rxn00612_c0), EC 1.1.1.94
   NADP + Glycerol-3-phosphate <=> NADPH + H+ + Glycerone-phosphate  (cytosol)
   Genes: WP_134913840.1

3. sn-Glycerol-3-phosphate:NAD+ 2-oxidoreductase (rxn00611_c0), EC 1.1.1.8, 1.1.1.94
   NAD + Glycerol-3-phosphate <=> NADH + H+ + Glycerone-phosphate  (cytosol)
   Genes: WP_134913840.1

4. sn-Glycerol-3-phosphate:(acceptor) 2-oxidoreductase (rxn00616_c0), EC 1.1.5.3, 1.1.99.5
   FAD + H+ + Glycerol-3-phosphate <=> Glycerone-phosphate + FADH2  (cytosol)
   Genes: WP_134914547.1

5. CTP:sn-glycerol-3-phosphate cytidylyltransferase (rxn00621_c0), EC 2.7.7.39
   CTP + Glycerol-3-phosphate => CDPglycerol + PPi  (cytosol)
   Genes: WP_134912259.1

6. sn-Glycero-3-phosphoethanolamine glycerophosphohydrolase (rxn01073_c0), EC 3.1.4.2, 3.1.4.46
   H2O + Glycerophosphoethanolamine => Aminoethanol + H+ + Glycerol-3-phosphate  (cytosol)
   Genes: WP_134910331.1 or WP_134911521.1

Genes: WP_134913840.1, WP_134910331.1, WP_134911521.1, WP_134914547.1, WP_134912259.1